Pathway: Biosynthesis of nucleotide sugars - Pseudooceanicola spongiae
KEGG pathway pshq01250
Organism: Pseudooceanicola spongiae (Prokaryotes > Bacteria > Alphaproteobacteria > Pseudooceanicola)
Projected from a reference pathway through KEGG orthologs, so not all of it need apply to this organism.
Class: Pathway map

UDP-MurNAc biosynthesis, Fru-6P => UDP-MurNAc (module M00995, complete in this genome)
Step 1: D-Fructose 6-phosphate => D-Glucosamine 6-phosphate. L-Glutamine + D-Fructose 6-phosphate <=> L-Glutamate + D-Glucosamine 6-phosphate (R00768, EC 2.6.1.16). Catalysed by glutamine---fructose-6-phosphate transaminase (isomerizing): glmS (F3W81_07405).
Step 2: D-Glucosamine 6-phosphate => alpha-D-Glucosamine 1-phosphate. alpha-D-Glucosamine 1-phosphate <=> D-Glucosamine 6-phosphate (R02060, EC 5.4.2.10). Catalysed by phosphoglucosamine mutase: F3W81_14540.
Step 3: alpha-D-Glucosamine 1-phosphate => N-Acetyl-alpha-D-glucosamine 1-phosphate. Acetyl-CoA + alpha-D-Glucosamine 1-phosphate <=> CoA + N-Acetyl-alpha-D-glucosamine 1-phosphate (R05332, EC 2.3.1.157). Catalysed by bifunctional UDP-N-acetylglucosamine pyrophosphorylase / glucosamine-1-phosphate N-acetyltransferase: glmU (F3W81_07400).
Step 4: N-Acetyl-alpha-D-glucosamine 1-phosphate => UDP-N-acetyl-alpha-D-glucosamine. UTP + N-Acetyl-alpha-D-glucosamine 1-phosphate <=> Diphosphate + UDP-N-acetyl-alpha-D-glucosamine (R00416, EC 2.7.7.23). Catalysed by bifunctional UDP-N-acetylglucosamine pyrophosphorylase / glucosamine-1-phosphate N-acetyltransferase: glmU.
Step 5: UDP-N-acetyl-alpha-D-glucosamine => UDP-N-acetyl-3-(1-carboxyvinyl)-D-glucosamine. Phosphoenolpyruvate + UDP-N-acetyl-alpha-D-glucosamine <=> UDP-N-acetyl-3-(1-carboxyvinyl)-D-glucosamine + Orthophosphate (R00660, EC 2.5.1.7). Catalysed by UDP-N-acetylglucosamine 1-carboxyvinyltransferase: murA (F3W81_01015).
Step 6: UDP-N-acetyl-3-(1-carboxyvinyl)-D-glucosamine => UDP-N-acetylmuramate. UDP-N-acetylmuramate + NAD+ <=> UDP-N-acetyl-3-(1-carboxyvinyl)-D-glucosamine + NADH + H+ (R03191, EC 1.3.1.98). Catalysed by UDP-N-acetylmuramate dehydrogenase: murB (F3W81_07620). Alternatively: UDP-N-acetylmuramate + NADP+ <=> UDP-N-acetyl-3-(1-carboxyvinyl)-D-glucosamine + NADPH + H+ (R03192, EC 1.3.1.98). Catalysed by UDP-N-acetylmuramate dehydrogenase: murB.

dTDP-L-Rha biosynthesis, Glc-1P => dTDP-L-Rha (module M00793, complete in this genome)
Step 1: D-Glucose 1-phosphate => dTDP-glucose. dTTP + D-Glucose 1-phosphate <=> Diphosphate + dTDP-glucose (R02328, EC 2.7.7.24). Catalysed by glucose-1-phosphate thymidylyltransferase: rfbA (F3W81_12380).
Step 2: dTDP-glucose => dTDP-4-oxo-6-deoxy-D-glucose. dTDP-glucose <=> dTDP-4-oxo-6-deoxy-D-glucose + H2O (R06513, EC 4.2.1.46). Catalysed by dTDP-glucose 4,6-dehydratase: rfbB (F3W81_12390).
Step 3: dTDP-4-oxo-6-deoxy-D-glucose <=> dTDP-4-dehydro-beta-L-rhamnose (R06514, EC 5.1.3.13). Catalysed by dTDP-4-dehydrorhamnose 3,5-epimerase: rfbC (F3W81_12395).
Step 4: dTDP-4-dehydro-beta-L-rhamnose => dTDP-L-rhamnose. dTDP-L-rhamnose + NADP+ <=> dTDP-4-dehydro-beta-L-rhamnose + NADPH + H+ (R02777, EC 1.1.1.133). Catalysed by dTDP-4-dehydrorhamnose reductase: rfbD (F3W81_12385).

UDP-Glc biosynthesis, Glc => UDP-Glc (module M00549, complete in this genome)
Step 1: alpha-D-Glucose => alpha-D-Glucose 6-phosphate. ATP + alpha-D-Glucose <=> ADP + alpha-D-Glucose 6-phosphate (R01786, EC 2.7.1.2). Catalysed by glucokinase: F3W81_07845.
Step 2: alpha-D-Glucose 6-phosphate => D-Glucose 1-phosphate. D-Glucose 1-phosphate <=> alpha-D-Glucose 6-phosphate (R00959, EC 5.4.2.2). Catalysed by phosphomannomutase / phosphoglucomutase: F3W81_14545.
Step 3: D-Glucose 1-phosphate => UDP-glucose. UTP + D-Glucose 1-phosphate <=> Diphosphate + UDP-glucose (R00289, EC 2.7.7.9). Catalysed by UTP--glucose-1-phosphate uridylyltransferase: galU (F3W81_15405).

UDP-MurNAc biosynthesis, anhMurNAc => UDP-MurNAc (module M00996, partly present)
Step 1: 1,6-Anhydro-N-acetyl-beta-muramate => N-Acetylmuramic acid 6-phosphate. ATP + 1,6-Anhydro-N-acetyl-beta-muramate + H2O <=> ADP + N-Acetylmuramic acid 6-phosphate (R12755, EC 2.7.1.170). Catalysed by anhydro-N-acetylmuramic acid kinase: F3W81_03350.
Step 2: N-Acetylmuramic acid 6-phosphate => N-Acetylmuramate. Reaction R11785. No gene is listed for this step.
Step 3: N-Acetylmuramate => N-Acetylmuramic acid alpha-1-phosphate. N-Acetylmuramate + ATP <=> N-Acetylmuramic acid alpha-1-phosphate + ADP (R11024, EC 2.7.1.221). Catalysed by N-acetylmuramate 1-kinase: F3W81_15025.
Step 4: N-Acetylmuramic acid alpha-1-phosphate => UDP-N-acetylmuramate. N-Acetylmuramic acid alpha-1-phosphate + UTP <=> UDP-N-acetylmuramate + Diphosphate (R11025, EC 2.7.7.99). Catalysed by N-acetyl-alpha-D-muramate 1-phosphate uridylyltransferase: F3W81_15030.

Further reactions
* UDP-N-acetyl-alpha-D-glucosamine => UDP-N-acetyl-2-amino-2-deoxy-D-glucuronate. UDP-N-acetyl-alpha-D-glucosamine + 2 NAD+ + H2O <=> UDP-N-acetyl-2-amino-2-deoxy-D-glucuronate + 2 NADH + 2 H+ (R00421, EC 1.1.1.136). Catalysed by UDP-N-acetyl-D-glucosamine dehydrogenase: F3W81_11700.
* D-Mannose 6-phosphate <=> D-Mannose 1-phosphate (R01818, EC 5.4.2.8). Catalysed by phosphomannomutase / phosphoglucomutase: F3W81_14545.
* UDP-glucose <=> UDP-alpha-D-galactose (R00291, EC 5.1.3.2). Catalysed by UDP-glucose 4-epimerase: galE (F3W81_15410).
* D-Glucose 1-phosphate => ADP-glucose. ATP + D-Glucose 1-phosphate <=> Diphosphate + ADP-glucose (R00948, EC 2.7.7.27). Catalysed by glucose-1-phosphate adenylyltransferase: glgC (F3W81_14690).
* alpha-D-Glucose 6-phosphate <=> D-Fructose 6-phosphate (R13199, EC 5.3.1.9). Catalysed by glucose-6-phosphate isomerase: F3W81_03365.
* N-Acetyl-D-glucosamine => N-Acetyl-alpha-D-glucosamine 1-phosphate. N-Acetyl-D-glucosamine + ATP <=> N-Acetyl-alpha-D-glucosamine 1-phosphate + ADP (R08968, EC 2.7.1.162, 2.7.1.-). Catalysed by N-acetylmuramate 1-kinase: F3W81_15025.
* D-Fructose => D-Fructose 6-phosphate. ATP + D-Fructose <=> ADP + D-Fructose 6-phosphate (R00760, EC 2.7.1.4). Catalysed by fructokinase: F3W81_05345.

Modules complete in this genome
* UDP-Glc biosynthesis, Glc => UDP-Glc (M00549)
* dTDP-L-Rha biosynthesis, Glc-1P => dTDP-L-Rha (M00793)
* UDP-GlcNAc biosynthesis, prokaryotes, Fru-6P => UDP-GlcNAc (M00909)
* UDP-MurNAc biosynthesis, Fru-6P => UDP-MurNAc (M00995)
